Exchange and demand reactions in Lacticaseibacillus rhamnosus
Subsystem of Lactobacillus rhamnosus LR231 (Tjmoutinho/Lactobacillus), a genome-scale metabolic model of Lacticaseibacillus rhamnosus. It holds 106 reactions.

Boundary reactions, extracellular, both ways: H+; L-methionine R-oxide; Pb; Glycine; L-alanylglycine; ala-L-Thr-L; ala-L-glu-L; Salicin; Cd2+; GLUM; D-Fructose; Glycerol-3-phosphate; H2O; Cu2+; D-Mannitol; Cys-Gly; GLCN; NH3; hexanesulfonate; Fe2+; Maltose; Glycerol; Gly-Met; Phosphate; L-Methionine; Choline sulfate; Zn2+; Choline; ala-L-asp-L; Sucrose; Melibiose; ethanesulfonate; Dulcose; Taurine; Gly-Phe; D-Serine; L-Serine; Xylose; D-Methionine; N-Acetyl-D-glucosamine; Butyro-betaine; Gly-Cys; Ursin; LACT; XAN; Gly-Gln; Riboflavin; Amylotriose; Sorbitol; D-Alanine; Mg; D-Mannose; Thyminose; Isethionate; butanesulfonate; L-Lysine; BET; Gly-Tyr; fe3; Na+; Mn2+; Co2+; ARSENOBETAINE; L-Methionine S-oxide; Hg2+; Ala-Leu; L-Cysteate; gly-asp-L; D-Glucose; MOPS; TRHL; D-Ribose; crotonobetaine; Sulfoacetate; gly-pro-L; Maltohexaose; Gly-Leu; O2; gly-glu-L; methanesulfonate; Ala-Gln; Uracil; L-Glutamine; met-L-ala-L; gly-asn-L; K+; Ala-His; Thiamin; CELB; L-Inositol; CO2; L-Valine; PAN; Cl-; ocdca; Folate; L-Tryptophan; L-Arginine; Sulfate; Menaquinone 7; Ca2+; Heme; L-Isoleucine; Spermidine; Nicotinamide ribonucleotide.

Boundary reactions, cytosol, both ways: Biomass.